One subsystem of KBase model GCF_000226625.1, a genome-scale metabolic model of Taylorella asinigenitalis MCE3: 8 reactions and 5 genes.
The model file names no subsystems; reactions are grouped by the subsystem or pathway that their identifiers have in BiGG, VMH, KEGG or MetaCyc, so a group may be only a fragment of its pathway.

reaction | equation | compartment | EC | gene rule | PMID
rxn03012 | L-2-Amino-6-oxopimelate → H2O + H+ + tetrahydrodipicolinate | cytosol | 3.5.99.- | - | -
Succinyl-CoA:2,3,4,5-tetrahydropyridine-2,6-dicarboxylate N-succinyltransferase | CoA + N-Succinyl-L-2-amino-6-oxopimelate → H2O + Succinyl-CoA + tetrahydrodipicolinate | cytosol | 2.3.1.117 | TASI_RS04000 | -
N-Succinyl-LL-2,6-diaminoheptanedioate amidohydrolase | H2O + N-Succinyl-L-2,6-diaminopimelate ⇌ Succinate + LL-2,6-Diaminopimelate | cytosol | 3.5.1.18 | TASI_RS03995 | -
LL-2,6-Diaminoheptanedioate 2-epimerase | LL-2,6-Diaminopimelate ⇌ meso-2,6-Diaminopimelate | cytosol | 5.1.1.7 | TASI_RS00855 | -
UDP-N-acetylmuramoyl-L-alanyl-D-glutamate:(L)-meso-2,6-diaminoheptanedioate gamma-ligase (ADP-forming) | ATP + meso-2,6-Diaminopimelate + UDP-N-acetylmuramoyl-L-alanyl-D-glutamate → ADP + Phosphate + H+ + UDP-N-acetylmuramoyl-L-alanyl-D-gamma-glutamyl-meso-2-6-diaminopimelate | cytosol | 6.3.2.13 | TASI_RS06280 | -
UDP-N-acetylmuramoyl-L-alanyl-D-glutamyl-meso-2,6-diaminoheptanedioate:D-alanyl-D-alanine ligase(ADP-forming) | ATP + Ala-Ala + UDP-N-acetylmuramoyl-L-alanyl-D-gamma-glutamyl-meso-2-6-diaminopimelate → ADP + Phosphate + H+ + UDP-N-acetylmuramoyl-L-alanyl-D-glutamyl-6-carboxy-L-lysyl-D-alanyl- D-alanine | cytosol | 6.3.2.10, 6.3.2.15 | - | -
meso-2,6-diaminoheptanedioate carboxy-lyase (L-lysine-forming) | H+ + meso-2,6-Diaminopimelate → CO2 + L-Lysine | cytosol | 4.1.1.20 | TASI_RS07200 | -
2,3,4,5-Tetrahydrodipicolinate:NADP+ oxidoreductase | NADPH + H+ + Dihydrodipicolinate → NADP + tetrahydrodipicolinate | cytosol | 1.3.1.26 | - | -

Genes: TASI_RS00855, TASI_RS06280, TASI_RS07200, TASI_RS04000, TASI_RS03995

Subsystem: Lysine biosynthesis